One subsystem of 761_or_mb1_mdr_rdr_dp_mb2_lib_bz_fix (JorgeAEP/JorgeEspejel_MasterThesis), a genome-scale metabolic model of an organism or community that the file does not name: 4 reactions and 2 genes.
The model file names no subsystems; reactions are grouped by the subsystem or pathway that their identifiers have in BiGG, VMH, KEGG or MetaCyc, so a group may be only a fragment of its pathway.

1. D-arabinitol transport in via proton symporter
   D-Arabitol [extracellular space] + H+ [extracellular space] -> D-Arabitol [cytosol] + H+ [cytosol]

2. D-arabitol dehydrogenase, EC 1.1.1.11
   D-Arabitol + Nicotinamide adenine dinucleotide <-> H+ + Nicotinamide adenine dinucleotide - reduced + D-Xylulose  (cytosol)
   Genes: CMKDEE_03532

3. Ribitol transport in via proton symporter
   H+ [extracellular space] + Ribitol [extracellular space] -> H+ [cytosol] + Ribitol [cytosol]

4. Ribitol dehydrogenase, EC 1.1.1.56
   Nicotinamide adenine dinucleotide + Ribitol <-> H+ + Nicotinamide adenine dinucleotide - reduced + D-Ribulose  (cytosol)
   Genes: CMKDEE_03873

Genes: CMKDEE_03532, CMKDEE_03873

Subsystem: Pentose and glucuronate interconversions